Pathway: Carbon fixation pathways in prokaryotes - Mycobacterium tuberculosis CCDC5079
KEGG pathway mte00720
Organism: Mycobacterium tuberculosis CCDC5079 (Prokaryotes > Bacteria > Actinomycetota > Mycobacterium)
Derived from the reference map by orthology, which does not show that the pathway is active here.
Class: Metabolism > Energy metabolism

Carbon fixation is an important pathway for autotrophs living in various environments. Plants and cyanobacteria fix CO2 as organic compounds using solar energy mainly by the reductive pentose phosphate cycle (also called Calvin cycle, Calvin-Benson cycle, or Calvin-Benson-Bassham cycle). There are, at least, five additional carbon fixation pathways known to exist in autotrophic bacteria and archaea, which differ in reducing compounds, energy source, and oxygen sensitivity of enzymes. (i) The reductive citric acid cycle (Arnon-Buchanan cycle) is found in microaerophiles and anaerobes, such as green sulfur bacteria. In one complete turn of this cycle, four molecules of CO2 are fixed by the enzymes that are sensitive to oxygen, resulting in the production of one molecule of oxaloacetate, which is itself an intermediate of the cycle. (ii) The reductive acetyl-CoA pathway (Wood-Ljungdahl pathway) is found in strictly anaerobic bacteria and archaea (Proteobacteria, Planctomycetes, Spirochaetes, and Euryarchaeota), some of which are methane-forming. A bifunctional enzyme, carbon monoxide dehydrogenase/acetyl-CoA synthase, catalyzes the reactions from CO2 to CO and from CO2 to a methyl group, and then to generate acetyl-CoA. (iii) The 3-hydroxypropionate bicycle is found in some green non-sulphur bacteria of the family Chloroflexaceae. In one complete turn of this bicycle, three molecules of bicarbonate are converted into one molecule of pyruvate. In addition, this bicycle provides the secondary benefit of useful intermediates for biosynthesis: acetyl-CoA, glyoxylate, and succinyl-CoA. (iv) The hydroxypropionate-hydroxybutyrate cycle is found in aerobic Crenarchaeota, Acidianus, Metallosphaera, and Sulfolobales. Some of the intermediates and the carboxylation reactions are the same as in the 3-hydroxypropionate bicycle. One complete turn of this cycle generates two molecules of acetyl-CoA, one of which is reutilized in the the cycle and the other is removed for cell material biosynthesis. (v) The dicarboxylate-hydroxybutyrate cycle was named after its intermediates: succinate (a kind of dicarboxylate) and hydroxybutyrate. This cycle has been found only in Ignicoccus hospitals, a strictly anaerobic hyperthermophilic archaea. Recent genome study suggests that this cycle may exist in Desulfurococcales (to which Ignicoccus belongs) and Thermoproteales (a taxon close to the origin of archaea). The first half of the cycle, from acetyl-CoA to succinate-CoA, corresponds to the reductive citric acid cycle and the latter half of the cycle, from succinate-CoA to two molecules of acetyl-CoA, corresponds to the hydroxypropionate-hydroxybutyrate cycle.

Phosphate acetyltransferase-acetate kinase pathway, acetyl-CoA => acetate (module M00579, complete in this genome)
Step 1: Acetyl-CoA <=> Acetyl phosphate. Acetyl-CoA + Orthophosphate <=> CoA + Acetyl phosphate (R00230, EC 2.3.1.8). Catalysed by phosphate acetyltransferase: CCDC5079_0382.
Step 2: Acetyl phosphate <=> Acetate. ATP + Acetate <=> ADP + Acetyl phosphate (R00315, EC 2.7.2.1). Catalysed by acetate kinase: CCDC5079_0383.

Reductive citrate cycle (Arnon-Buchanan cycle) (module M00173, partly present)
Step 1: Acetyl-CoA => Pyruvate. 2 Reduced ferredoxin + Acetyl-CoA + CO2 + 2 H+ <=> 2 Oxidized ferredoxin + Pyruvate + CoA (R01196, EC 1.2.7.11). Catalysed by 2-oxoglutarate/2-oxoacid ferredoxin oxidoreductase subunit alpha: CCDC5079_2265; 2-oxoglutarate/2-oxoacid ferredoxin oxidoreductase subunit beta: CCDC5079_2264.
Step 2: Pyruvate => Phosphoenolpyruvate. ATP + Pyruvate + Orthophosphate <=> AMP + Phosphoenolpyruvate + Diphosphate (R00206, EC 2.7.9.1). Catalysed by pyruvate, orthophosphate dikinase: CCDC5079_1039.
Step 3: Phosphoenolpyruvate => Oxaloacetate. Reaction R00345. No gene is listed for this step.
- Alternative to steps 2-3: Pyruvate => Oxaloacetate. ATP + Pyruvate + HCO3- <=> ADP + Orthophosphate + Oxaloacetate (R00344, EC 6.4.1.1). Catalysed by pyruvate carboxylase: CCDC5079_2724.
Step 4: Oxaloacetate => (S)-Malate. (S)-Malate + NAD+ <=> Oxaloacetate + NADH + H+ (R00342, EC 1.1.1.37). Catalysed by malate dehydrogenase: CCDC5079_1147.
Step 5: (S)-Malate <=> Fumarate. (S)-Malate <=> Fumarate + H2O (R01082, EC 4.2.1.2). Catalysed by fumarate hydratase, class II: CCDC5079_1015.
Step 6: Fumarate <=> Succinate. Quinone + Succinate <=> Hydroquinone + Fumarate (R02164, EC 1.3.5.1). Catalysed by succinate dehydrogenase flavoprotein subunit: CCDC5079_0232, CCDC5079_3067; succinate dehydrogenase iron-sulfur subunit: CCDC5079_0231, CCDC5079_3068; succinate dehydrogenase cytochrome b subunit: CCDC5079_3065; succinate dehydrogenase membrane anchor subunit: CCDC5079_3066; succinate dehydrogenase flavoprotein subunit: CCDC5079_1448; succinate dehydrogenase iron-sulfur subunit: CCDC5079_1449; succinate dehydrogenase subunit C: CCDC5079_1450; succinate dehydrogenase subunit D: CCDC5079_1451.
Step 7: Succinate => Succinyl-CoA. ATP + Succinate + CoA <=> ADP + Orthophosphate + Succinyl-CoA (R00405, EC 6.2.1.5). Catalysed by succinyl-CoA synthetase alpha subunit: CCDC5079_0878; succinyl-CoA synthetase beta subunit: CCDC5079_0877.
Step 8: Succinyl-CoA => 2-Oxoglutarate. 2 Reduced ferredoxin + Succinyl-CoA + CO2 + 2 H+ <=> 2 Oxidized ferredoxin + 2-Oxoglutarate + CoA (R01197, EC 1.2.7.11, 1.2.7.3). Catalysed by 2-oxoglutarate/2-oxoacid ferredoxin oxidoreductase subunit alpha: CCDC5079_2265; 2-oxoglutarate/2-oxoacid ferredoxin oxidoreductase subunit beta: CCDC5079_2264.
Step 9: 2-Oxoglutarate => Isocitrate. Isocitrate + NADP+ <=> 2-Oxoglutarate + CO2 + NADPH + H+ (R00267, EC 1.1.1.42). Catalysed by isocitrate dehydrogenase: CCDC5079_0059, CCDC5079_3088.
Step 10: Isocitrate => cis-Aconitate. Isocitrate <=> cis-Aconitate + H2O (R01900, EC 4.2.1.3). Catalysed by aconitate hydratase: CCDC5079_1371.
Step 11: cis-Aconitate => Citrate. Citrate <=> cis-Aconitate + H2O (R01325, EC 4.2.1.3). Catalysed by aconitate hydratase: CCDC5079_1371.
Step 12: Citrate => (3S)-Citryl-CoA. Reaction R01322. No gene is listed for this step.
Step 13: (3S)-Citryl-CoA => Oxaloacetate + Acetyl-CoA. Reaction R00354. No gene is listed for this step.

Further reactions
- (S)-Methylmalonyl-CoA => (R)-Methylmalonyl-CoA. (R)-Methylmalonyl-CoA <=> (S)-Methylmalonyl-CoA (R02765, EC 5.1.99.1). Catalysed by methylmalonyl-CoA/ethylmalonyl-CoA epimerase: CCDC5079_1225.
- (R)-Methylmalonyl-CoA <=> Succinyl-CoA (R00833, EC 5.4.99.2). Catalysed by methylmalonyl-CoA mutase: CCDC5079_1388, CCDC5079_1389.
- Acetoacetyl-CoA => Acetyl-CoA. 2 Acetyl-CoA <=> CoA + Acetoacetyl-CoA (R00238, EC 2.3.1.9). Catalysed by acetyl-CoA C-acetyltransferase: CCDC5079_0844, CCDC5079_0794, CCDC5079_3264, CCDC5079_3287, CCDC5079_3297, CCDC5079_1226, CCDC5079_1724, CCDC5079_0227, CCDC5079_0992.
- 10-Formyltetrahydrofolate => 5,10-Methenyltetrahydrofolate. 5,10-Methenyltetrahydrofolate + H2O <=> 10-Formyltetrahydrofolate + H+ (R01655, EC 3.5.4.9). Catalysed by methylenetetrahydrofolate dehydrogenase (NADP+) / methenyltetrahydrofolate cyclohydrolase: CCDC5079_3107.
- 5,10-Methenyltetrahydrofolate => 5,10-Methylenetetrahydrofolate. 5,10-Methylenetetrahydrofolate + NADP+ <=> 5,10-Methenyltetrahydrofolate + NADPH (R01220, EC 1.5.1.5). Catalysed by methylenetetrahydrofolate dehydrogenase (NADP+) / methenyltetrahydrofolate cyclohydrolase: CCDC5079_3107.
- Acetate => Acetyl-CoA. ATP + Acetate + CoA <=> AMP + Diphosphate + Acetyl-CoA (R00235, EC 6.2.1.1). Catalysed by acetyl-CoA synthetase: CCDC5079_3397.

Modules complete in this genome
- Phosphate acetyltransferase-acetate kinase pathway, acetyl-CoA => acetate (M00579)
